One subsystem of Becker2005 - Genome-scale metabolic network of Staphylococcus aureus (iSB619) (MetExplore/tool-SBML2MetexploreJsonGraph), a genome-scale metabolic model of Staphylococcus aureus subsp. aureus N315: 3 reactions and 3 genes.
The model file names no subsystems; reactions are grouped by the subsystem or pathway that their identifiers have in BiGG, VMH, KEGG or MetaCyc, so a group may be only a fragment of its pathway.

- dCMP + H2O + H+ <=> dUMP + Ammonium in the cytosol. dCMP deaminase (EC 3.5.4.12), encoded by SA1417.
- Cytosine + alpha-D-Ribose 1-phosphate => Cytidine + Phosphate in the cytosol. pyrimidine-nucleoside phosphorylase (cytosine) (EC 2.4.2.2), encoded by SA1938.
- ITP + Uridine => H+ + IDP + UMP in the cytosol. uridine kinase (ITP:Uridine) (EC 2.7.1.48), encoded by SA1439.

Subsystem: Pyrimidine metabolism